Carnitine shuttle (endoplasmic reticular) in Homo sapiens
Subsystem of blankName (saracardoso/Metabolic_Models), a genome-scale metabolic model of Homo sapiens. It holds 131 reactions and 7 genes.

1. MAR02780, EC 2.3.1.7
   CoA + O-acetylcarnitine ⇌ acetyl-CoA + L-carnitine  (endoplasmic reticulum)
   Genes: CRAT
   Evidence: PMID 14598172, 2351134, 6361812, 8132483

2. MAR02778
   L-carnitine [cytosol] + O-acetylcarnitine [endoplasmic reticulum] ⇌ L-carnitine [endoplasmic reticulum] + O-acetylcarnitine [cytosol]
   Genes: SLC22A5
   Evidence: PMID 14598172, 18406340, 6361812, 8132483, 1735445, 1988962, 2351134, 2355017, 7892212

3. MAR02783
   L-carnitine [cytosol] + malonyl-carnitin [endoplasmic reticulum] ⇌ L-carnitine [endoplasmic reticulum] + malonyl-carnitin [cytosol]
   Genes: SLC25A20 or SLC25A29
   Evidence: PMID 14598172, 18406340, 6361812, 8132483, 1735445, 1988962, 2351134, 2355017, 7892212

4. MAR02785, EC 2.3.1.7
   CoA + malonyl-carnitin ⇌ L-carnitine + malonyl-CoA  (endoplasmic reticulum)
   Genes: CRAT
   Evidence: PMID 1735445, 1988962, 2355017, 6361812, 7892212

5. MAR02787
   dodecanoylcarnitine [endoplasmic reticulum] + L-carnitine [cytosol] ⇌ dodecanoylcarnitine [cytosol] + L-carnitine [endoplasmic reticulum]
   Genes: SLC22A5

6. MAR02788, EC 2.3.1.7
   CoA + dodecanoylcarnitine ⇌ lauroyl-CoA + L-carnitine  (endoplasmic reticulum)
   Genes: CRAT

7. MAR02789
   L-carnitine [cytosol] + tridecanoylcarnitine [endoplasmic reticulum] ⇌ L-carnitine [endoplasmic reticulum] + tridecanoylcarnitine [cytosol]
   Genes: SLC22A5

8. MAR02790, EC 2.3.1.7
   CoA + tridecanoylcarnitine ⇌ L-carnitine + tridecanoyl-CoA  (endoplasmic reticulum)
   Genes: CRAT

9. MAR02791
   L-carnitine [cytosol] + tetradecanoylcarnitine [endoplasmic reticulum] ⇌ L-carnitine [endoplasmic reticulum] + tetradecanoylcarnitine [cytosol]
   Genes: SLC22A5

10. MAR02792, EC 2.3.1.7
   CoA + tetradecanoylcarnitine ⇌ L-carnitine + myristoyl-CoA  (endoplasmic reticulum)
   Genes: CRAT

11. MAR02793
   L-carnitine [cytosol] + tetradecenoylcarnitine(5) [endoplasmic reticulum] ⇌ L-carnitine [endoplasmic reticulum] + tetradecenoylcarnitine(5) [cytosol]
   Genes: SLC22A5

12. MAR02794, EC 2.3.1.7
   (9E)-tetradecenoyl-CoA + L-carnitine ⇌ CoA + tetradecenoylcarnitine(5)  (endoplasmic reticulum)
   Genes: CRAT

13. MAR02795
   L-carnitine [cytosol] + tetradecenoylcarnitine(7) [endoplasmic reticulum] ⇌ L-carnitine [endoplasmic reticulum] + tetradecenoylcarnitine(7) [cytosol]
   Genes: SLC22A5

14. MAR02796, EC 2.3.1.7
   (7Z)-tetradecenoyl-CoA + L-carnitine ⇌ CoA + tetradecenoylcarnitine(7)  (endoplasmic reticulum)
   Genes: CRAT

15. MAR02797
   L-carnitine [cytosol] + tetradecenoylcarnitine(9) [endoplasmic reticulum] ⇌ L-carnitine [endoplasmic reticulum] + tetradecenoylcarnitine(9) [cytosol]
   Genes: SLC22A5

16. MAR02798, EC 2.3.1.7
   5-tetradecenoyl-CoA + L-carnitine ⇌ CoA + tetradecenoylcarnitine(9)  (endoplasmic reticulum)
   Genes: CRAT

17. MAR02799
   L-carnitine [cytosol] + pentadecanoylcarnitine [endoplasmic reticulum] ⇌ L-carnitine [endoplasmic reticulum] + pentadecanoylcarnitine [cytosol]
   Genes: SLC22A5

18. MAR02800, EC 2.3.1.7
   CoA + pentadecanoylcarnitine ⇌ L-carnitine + pentadecanoyl-CoA  (endoplasmic reticulum)
   Genes: CRAT

19. MAR02801
   L-carnitine [cytosol] + L-palmitoylcarnitine [endoplasmic reticulum] ⇌ L-carnitine [endoplasmic reticulum] + L-palmitoylcarnitine [cytosol]
   Genes: SLC22A5
   Evidence: PMID 14598172, 18406340, 6361812, 8132483, 1735445, 1988962, 2351134, 2355017, 7892212, 9399886

20. MAR02803, EC 2.3.1.7
   CoA + L-palmitoylcarnitine ⇌ L-carnitine + palmitoyl-CoA  (endoplasmic reticulum)
   Genes: CRAT
   Evidence: PMID 1735445, 1988962, 2355017, 6361812, 7892212, 7711730

21. MAR02805
   hexadecenoylcarnitine(9) [endoplasmic reticulum] + L-carnitine [cytosol] ⇌ hexadecenoylcarnitine(9) [cytosol] + L-carnitine [endoplasmic reticulum]
   Genes: SLC22A5

22. MAR02806, EC 2.3.1.7
   7-hexadecenoyl-CoA + L-carnitine ⇌ CoA + hexadecenoylcarnitine(9)  (endoplasmic reticulum)
   Genes: CRAT

23. MAR02807
   L-carnitine [cytosol] + palmitoleoyl-carnitine [endoplasmic reticulum] ⇌ L-carnitine [endoplasmic reticulum] + palmitoleoyl-carnitine [cytosol]
   Genes: SLC22A5
   Evidence: PMID 14598172, 18406340, 6361812, 8132483, 1735445, 1988962, 2351134, 2355017, 7892212

24. MAR02809, EC 2.3.1.7
   CoA + palmitoleoyl-carnitine ⇌ L-carnitine + palmitoleoyl-CoA  (endoplasmic reticulum)
   Genes: CRAT
   Evidence: PMID 1735445, 1988962, 2355017, 6361812, 7892212

25. MAR02811
   heptadecanoylcarnitine [endoplasmic reticulum] + L-carnitine [cytosol] ⇌ heptadecanoylcarnitine [cytosol] + L-carnitine [endoplasmic reticulum]
   Genes: SLC22A5

26. MAR02812, EC 2.3.1.7
   CoA + heptadecanoylcarnitine ⇌ heptadecanoyl-CoA + L-carnitine  (endoplasmic reticulum)
   Genes: CRAT

27. MAR02813
   heptadecenoylcarnitine(7) [endoplasmic reticulum] + L-carnitine [cytosol] ⇌ heptadecenoylcarnitine(7) [cytosol] + L-carnitine [endoplasmic reticulum]
   Genes: SLC22A5

28. MAR02814, EC 2.3.1.7
   (10Z)-heptadecenoyl-CoA + L-carnitine ⇌ CoA + heptadecenoylcarnitine(7)  (endoplasmic reticulum)
   Genes: CRAT

29. MAR02815
   heptadecenoylcarnitine(8) [endoplasmic reticulum] + L-carnitine [cytosol] ⇌ heptadecenoylcarnitine(8) [cytosol] + L-carnitine [endoplasmic reticulum]
   Genes: SLC22A5

30. MAR02816, EC 2.3.1.7
   9-heptadecenoyl-CoA + L-carnitine ⇌ CoA + heptadecenoylcarnitine(8)  (endoplasmic reticulum)
   Genes: CRAT

31. MAR02817
   L-carnitine [cytosol] + stearoylcarnitine [endoplasmic reticulum] ⇌ L-carnitine [endoplasmic reticulum] + stearoylcarnitine [cytosol]
   Genes: SLC22A5

32. MAR02819, EC 2.3.1.7
   CoA + stearoylcarnitine ⇌ L-carnitine + stearoyl-CoA  (endoplasmic reticulum)
   Genes: CRAT

33. MAR02821
   L-carnitine [cytosol] + octadecenoylcarnitine(5) [endoplasmic reticulum] ⇌ L-carnitine [endoplasmic reticulum] + octadecenoylcarnitine(5) [cytosol]
   Genes: SLC22A5

34. MAR02822, EC 2.3.1.7
   (13Z)-octadecenoyl-CoA + L-carnitine ⇌ CoA + octadecenoylcarnitine(5)  (endoplasmic reticulum)
   Genes: CRAT

35. MAR02823
   L-carnitine [cytosol] + octadecenoylcarnitine(7) [endoplasmic reticulum] ⇌ L-carnitine [endoplasmic reticulum] + octadecenoylcarnitine(7) [cytosol]
   Genes: SLC22A5

36. MAR02824, EC 2.3.1.7
   CoA + octadecenoylcarnitine(7) ⇌ cis-vaccenoyl-CoA + L-carnitine  (endoplasmic reticulum)
   Genes: CRAT

37. MAR02825
   L-carnitine [endoplasmic reticulum] + L-oleoylcarnitine [cytosol] → L-carnitine [cytosol] + L-oleoylcarnitine [endoplasmic reticulum]
   Genes: SLC22A5
   Evidence: PMID 14598172, 18406340, 6361812, 8132483, 1735445, 1988962, 2351134, 2355017, 7892212

38. MAR02831
   L-carnitine [cytosol] + octadecenoylcarnitine(11) [endoplasmic reticulum] ⇌ L-carnitine [endoplasmic reticulum] + octadecenoylcarnitine(11) [cytosol]
   Genes: SLC22A5

39. MAR02827, EC 2.3.1.7
   CoA + L-oleoylcarnitine ⇌ L-carnitine + oleoyl-CoA  (endoplasmic reticulum)
   Genes: CRAT
   Evidence: PMID 1735445, 1988962, 2355017, 6361812, 7892212

40. MAR02829
   (9E)-octadecenoylcarnitine [cytosol] + L-carnitine [endoplasmic reticulum] → (9E)-octadecenoylcarnitine [endoplasmic reticulum] + L-carnitine [cytosol]
   Genes: SLC22A5

41. MAR02830, EC 2.3.1.7
   (9E)-octadecenoylcarnitine + CoA → (9E)-octadecenoyl-CoA + L-carnitine  (endoplasmic reticulum)
   Genes: CRAT

42. MAR02832, EC 2.3.1.7
   (7Z)-octadecenoyl-CoA + L-carnitine ⇌ CoA + octadecenoylcarnitine(11)  (endoplasmic reticulum)
   Genes: CRAT

43. MAR02833
   (6Z,9Z)-octadecadienoylcarnitine [cytosol] + L-carnitine [endoplasmic reticulum] → (6Z,9Z)-octadecadienoylcarnitine [endoplasmic reticulum] + L-carnitine [cytosol]
   Genes: SLC22A5

44. MAR02834, EC 2.3.1.7
   (6Z,9Z)-octadecadienoylcarnitine + CoA → (6Z,9Z)-octadecadienoyl-CoA + L-carnitine  (endoplasmic reticulum)
   Genes: CRAT

45. MAR02835
   L-carnitine [cytosol] + nonadecanoylcarnitine [endoplasmic reticulum] ⇌ L-carnitine [endoplasmic reticulum] + nonadecanoylcarnitine [cytosol]
   Genes: SLC22A5

46. MAR02836, EC 2.3.1.7
   CoA + nonadecanoylcarnitine ⇌ L-carnitine + nonadecanoyl-CoA  (endoplasmic reticulum)
   Genes: CRAT

47. MAR02837
   eicosanoylcarnitine [endoplasmic reticulum] + L-carnitine [cytosol] ⇌ eicosanoylcarnitine [cytosol] + L-carnitine [endoplasmic reticulum]
   Genes: SLC22A5

48. MAR02838, EC 2.3.1.7
   CoA + eicosanoylcarnitine ⇌ eicosanoyl-CoA + L-carnitine  (endoplasmic reticulum)
   Genes: CRAT

49. MAR02839
   eicosenoylcarnitine(9) [endoplasmic reticulum] + L-carnitine [cytosol] ⇌ eicosenoylcarnitine(9) [cytosol] + L-carnitine [endoplasmic reticulum]
   Genes: SLC22A5

50. MAR02840, EC 2.3.1.7
   (11Z)-eicosenoyl-CoA + L-carnitine ⇌ CoA + eicosenoylcarnitine(9)  (endoplasmic reticulum)
   Genes: CRAT

51. MAR02841
   eicosenoylcarnitine(11) [endoplasmic reticulum] + L-carnitine [cytosol] ⇌ eicosenoylcarnitine(11) [cytosol] + L-carnitine [endoplasmic reticulum]
   Genes: SLC22A5

52. MAR02842, EC 2.3.1.7
   9-eicosenoyl-CoA + L-carnitine ⇌ CoA + eicosenoylcarnitine(11)  (endoplasmic reticulum)
   Genes: CRAT

53. MAR02843
   eicosenoylcarnitine(7) [endoplasmic reticulum] + L-carnitine [cytosol] ⇌ eicosenoylcarnitine(7) [cytosol] + L-carnitine [endoplasmic reticulum]
   Genes: SLC22A5

54. MAR02844, EC 2.3.1.7
   (13Z)-eicosenoyl-CoA + L-carnitine ⇌ CoA + eicosenoylcarnitine(7)  (endoplasmic reticulum)
   Genes: CRAT

55. MAR02845
   (8Z,11Z)-eicosadienoylcarnitine [cytosol] + L-carnitine [endoplasmic reticulum] ⇌ (8Z,11Z)-eicosadienoylcarnitine [endoplasmic reticulum] + L-carnitine [cytosol]
   Genes: SLC22A5

56. MAR02846, EC 2.3.1.7
   (8Z,11Z)-eicosadienoyl-CoA + L-carnitine ⇌ (8Z,11Z)-eicosadienoylcarnitine + CoA  (endoplasmic reticulum)
   Genes: CRAT

57. MAR02847
   (5Z,8Z,11Z)-eicosatrienoylcarnitine [cytosol] + L-carnitine [endoplasmic reticulum] ⇌ (5Z,8Z,11Z)-eicosatrienoylcarnitine [endoplasmic reticulum] + L-carnitine [cytosol]
   Genes: SLC22A5

58. MAR02848, EC 2.3.1.7
   (5Z,8Z,11Z)-eicosatrienoyl-CoA + L-carnitine ⇌ (5Z,8Z,11Z)-eicosatrienoylcarnitine + CoA  (endoplasmic reticulum)
   Genes: CRAT

59. MAR02849
   heneicosanoylcarnitine [endoplasmic reticulum] + L-carnitine [cytosol] ⇌ heneicosanoylcarnitine [cytosol] + L-carnitine [endoplasmic reticulum]
   Genes: SLC22A5

60. MAR02850, EC 2.3.1.7
   CoA + heneicosanoylcarnitine ⇌ heneicosanoyl-CoA + L-carnitine  (endoplasmic reticulum)
   Genes: CRAT

61. MAR02851
   docosanoylcarnitine [endoplasmic reticulum] + L-carnitine [cytosol] ⇌ docosanoylcarnitine [cytosol] + L-carnitine [endoplasmic reticulum]
   Genes: SLC22A5

62. MAR02852, EC 2.3.1.7
   CoA + docosanoylcarnitine ⇌ docosanoyl-CoA + L-carnitine  (endoplasmic reticulum)
   Genes: CRAT

63. MAR02853
   docosenoylcarnitine [endoplasmic reticulum] + L-carnitine [cytosol] ⇌ docosenoylcarnitine [cytosol] + L-carnitine [endoplasmic reticulum]
   Genes: SLC22A5

64. MAR02854, EC 2.3.1.7
   (13Z)-docosenoyl-CoA + L-carnitine ⇌ CoA + docosenoylcarnitine  (endoplasmic reticulum)
   Genes: CRAT

65. MAR02855
   docosenoylcarnitine(11) [endoplasmic reticulum] + L-carnitine [cytosol] ⇌ docosenoylcarnitine(11) [cytosol] + L-carnitine [endoplasmic reticulum]
   Genes: SLC22A5

66. MAR02856, EC 2.3.1.7
   (11Z)-docosenoyl-CoA + L-carnitine ⇌ CoA + docosenoylcarnitine(11)  (endoplasmic reticulum)
   Genes: CRAT

67. MAR02857
   L-carnitine [cytosol] + octadecatrienoylcarnitine [endoplasmic reticulum] ⇌ L-carnitine [endoplasmic reticulum] + octadecatrienoylcarnitine [cytosol]
   Genes: SLC22A5

68. MAR02859, EC 2.3.1.7
   CoA + octadecatrienoylcarnitine ⇌ L-carnitine + linolenoyl-CoA  (endoplasmic reticulum)
   Genes: CRAT

69. MAR02861
   (6Z,9Z,12Z,15Z)-octadecatetraenoylcarnitine [cytosol] + L-carnitine [endoplasmic reticulum] ⇌ (6Z,9Z,12Z,15Z)-octadecatetraenoylcarnitine [endoplasmic reticulum] + L-carnitine [cytosol]
   Genes: SLC22A5

70. MAR02862, EC 2.3.1.7
   (6Z,9Z,12Z,15Z)-octadecatetraenoyl-CoA + L-carnitine ⇌ (6Z,9Z,12Z,15Z)-octadecatetraenoylcarnitine + CoA  (endoplasmic reticulum)
   Genes: CRAT

71. MAR02863
   (8Z,11Z,14Z,17Z)-eicosatetraenoylcarnitine [cytosol] + L-carnitine [endoplasmic reticulum] ⇌ (8Z,11Z,14Z,17Z)-eicosatetraenoylcarnitine [endoplasmic reticulum] + L-carnitine [cytosol]
   Genes: SLC22A5

72. MAR02864, EC 2.3.1.7
   (8Z,11Z,14Z,17Z)-eicosatetraenoyl-CoA + L-carnitine ⇌ (8Z,11Z,14Z,17Z)-eicosatetraenoylcarnitine + CoA  (endoplasmic reticulum)
   Genes: CRAT

73. MAR02865
   (5Z,8Z,11Z,14Z,17Z)-eicosapentaenoylcarnitine [cytosol] + L-carnitine [endoplasmic reticulum] ⇌ (5Z,8Z,11Z,14Z,17Z)-eicosapentaenoylcarnitine [endoplasmic reticulum] + L-carnitine [cytosol]
   Genes: SLC22A5

74. MAR02866, EC 2.3.1.7
   (5Z,8Z,11Z,14Z,17Z)-eicosapentaenoyl-CoA + L-carnitine ⇌ (5Z,8Z,11Z,14Z,17Z)-eicosapentaenoylcarnitine + CoA  (endoplasmic reticulum)
   Genes: CRAT

75. MAR02867
   (7Z,10Z,13Z,16Z,19Z)-docosapentaenoylcarnitine [cytosol] + L-carnitine [endoplasmic reticulum] ⇌ (7Z,10Z,13Z,16Z,19Z)-docosapentaenoylcarnitine [endoplasmic reticulum] + L-carnitine [cytosol]
   Genes: SLC22A5

76. MAR02868, EC 2.3.1.7
   (7Z,10Z,13Z,16Z,19Z)-docosapentaenoyl-CoA + L-carnitine ⇌ (7Z,10Z,13Z,16Z,19Z)-docosapentaenoylcarnitine + CoA  (endoplasmic reticulum)
   Genes: CRAT

77. MAR02869
   docosahexaenoylcarnitine [endoplasmic reticulum] + L-carnitine [cytosol] ⇌ docosahexaenoylcarnitine [cytosol] + L-carnitine [endoplasmic reticulum]
   Genes: SLC22A5

78. MAR02870, EC 2.3.1.7
   (4Z,7Z,10Z,13Z,16Z,19Z)-docosahexaenoyl-CoA + L-carnitine ⇌ CoA + docosahexaenoylcarnitine  (endoplasmic reticulum)
   Genes: CRAT

79. MAR02871
   (11Z,14Z,17Z)-eicosatrienoylcarnitine [cytosol] + L-carnitine [endoplasmic reticulum] ⇌ (11Z,14Z,17Z)-eicosatrienoylcarnitine [endoplasmic reticulum] + L-carnitine [cytosol]
   Genes: SLC22A5

80. MAR02872, EC 2.3.1.7
   (11Z,14Z,17Z)-eicosatrienoyl-CoA + L-carnitine ⇌ (11Z,14Z,17Z)-eicosatrienoylcarnitine + CoA  (endoplasmic reticulum)
   Genes: CRAT

81. MAR02873
   13,16,19-docosatrienoylcarnitine [cytosol] + L-carnitine [endoplasmic reticulum] ⇌ 13,16,19-docosatrienoylcarnitine [endoplasmic reticulum] + L-carnitine [cytosol]
   Genes: SLC22A5

82. MAR02874, EC 2.3.1.7
   13,16,19-docosatrienoyl-CoA + L-carnitine ⇌ 13,16,19-docosatrienoylcarnitine + CoA  (endoplasmic reticulum)
   Genes: CRAT

83. MAR02875
   10,13,16,19-docosatetraenoylcarnitine [cytosol] + L-carnitine [endoplasmic reticulum] ⇌ 10,13,16,19-docosatetraenoylcarnitine [endoplasmic reticulum] + L-carnitine [cytosol]
   Genes: SLC22A5

84. MAR02876, EC 2.3.1.7
   10,13,16,19-docosatetraenoyl-CoA + L-carnitine ⇌ 10,13,16,19-docosatetraenoylcarnitine + CoA  (endoplasmic reticulum)
   Genes: CRAT

85. MAR02878
   12,15,18,21-tetracosatetraenoylcarnitine [cytosol] + L-carnitine [endoplasmic reticulum] ⇌ 12,15,18,21-tetracosatetraenoylcarnitine [endoplasmic reticulum] + L-carnitine [cytosol]
   Genes: SLC22A5

86. MAR02879, EC 2.3.1.7
   12,15,18,21-tetracosatetraenoyl-CoA + L-carnitine ⇌ 12,15,18,21-tetracosatetraenoylcarnitine + CoA  (endoplasmic reticulum)
   Genes: CRAT

87. MAR02880
   L-carnitine [cytosol] + linoleic-carnitine [endoplasmic reticulum] ⇌ L-carnitine [endoplasmic reticulum] + linoleic-carnitine [cytosol]
   Genes: SLC22A5

88. MAR02882, EC 2.3.1.7
   CoA + linoleic-carnitine ⇌ L-carnitine + linoleoyl-CoA  (endoplasmic reticulum)
   Genes: CRAT

89. MAR02884
   gamma-linolenoylcarnitine [endoplasmic reticulum] + L-carnitine [cytosol] ⇌ gamma-linolenoylcarnitine [cytosol] + L-carnitine [endoplasmic reticulum]
   Genes: SLC22A5

90. MAR02886, EC 2.3.1.7
   CoA + gamma-linolenoylcarnitine ⇌ gamma-linolenoyl-CoA + L-carnitine  (endoplasmic reticulum)
   Genes: CRAT

91. MAR02888
   eicosatrienoylcarnitine [endoplasmic reticulum] + L-carnitine [cytosol] ⇌ eicosatrienoylcarnitine [cytosol] + L-carnitine [endoplasmic reticulum]
   Genes: SLC22A5

92. MAR02890, EC 2.3.1.7
   CoA + eicosatrienoylcarnitine ⇌ dihomo-gamma-linolenoyl-CoA + L-carnitine  (endoplasmic reticulum)
   Genes: CRAT

93. MAR02892
   arachidonyl-carnitine [endoplasmic reticulum] + L-carnitine [cytosol] ⇌ arachidonyl-carnitine [cytosol] + L-carnitine [endoplasmic reticulum]
   Genes: SLC22A5

94. MAR02894, EC 2.3.1.7
   arachidonyl-carnitine + CoA ⇌ arachidonyl-CoA + L-carnitine  (endoplasmic reticulum)
   Genes: CRAT

95. MAR02896
   L-carnitine [cytosol] + ocosatetraenoylcarnitine [endoplasmic reticulum] ⇌ L-carnitine [endoplasmic reticulum] + ocosatetraenoylcarnitine [cytosol]
   Genes: SLC22A5

96. MAR02897, EC 2.3.1.7
   (7Z,10Z,13Z,16Z)-docosatetraenoyl-CoA + L-carnitine ⇌ CoA + ocosatetraenoylcarnitine  (endoplasmic reticulum)
   Genes: CRAT

97. MAR02898
   (4Z,7Z,10Z,13Z,16Z)-docosapentaenoylcarnitine [cytosol] + L-carnitine [endoplasmic reticulum] ⇌ (4Z,7Z,10Z,13Z,16Z)-docosapentaenoylcarnitine [endoplasmic reticulum] + L-carnitine [cytosol]
   Genes: SLC22A5

98. MAR02899, EC 2.3.1.7
   (4Z,7Z,10Z,13Z,16Z)-docosapentaenoyl-CoA + L-carnitine ⇌ (4Z,7Z,10Z,13Z,16Z)-docosapentaenoylcarnitine + CoA  (endoplasmic reticulum)
   Genes: CRAT

99. MAR02900
   eicosadienoylcarnitine [endoplasmic reticulum] + L-carnitine [cytosol] ⇌ eicosadienoylcarnitine [cytosol] + L-carnitine [endoplasmic reticulum]
   Genes: SLC22A5

100. MAR02901, EC 2.3.1.7
   (11Z,14Z)-eicosadienoyl-CoA + L-carnitine ⇌ CoA + eicosadienoylcarnitine  (endoplasmic reticulum)
   Genes: CRAT

101. MAR02902
   (13Z,16Z)-docosadienoylcarnitine [cytosol] + L-carnitine [endoplasmic reticulum] ⇌ (13Z,16Z)-docosadienoylcarnitine [endoplasmic reticulum] + L-carnitine [cytosol]
   Genes: SLC22A5

102. MAR02903, EC 2.3.1.7
   (13Z,16Z)-docosadienoyl-CoA + L-carnitine ⇌ (13Z,16Z)-docosadienoylcarnitine + CoA + H+  (endoplasmic reticulum)
   Genes: CRAT

103. MAR02904
   10,13,16-docosatrienoylcarnitine [cytosol] + L-carnitine [endoplasmic reticulum] ⇌ 10,13,16-docosatrienoylcarnitine [endoplasmic reticulum] + L-carnitine [cytosol]
   Genes: SLC22A5

104. MAR02905, EC 2.3.1.7
   10,13,16-docosatrienoyl-CoA + L-carnitine ⇌ 10,13,16-docosatrienoylcarnitine + CoA  (endoplasmic reticulum)
   Genes: CRAT

105. MAR02906, EC 2.3.1.21
   CoA + tricosanoylcarnitine ⇌ L-carnitine + tricosanoyl-CoA  (cytosol)
   Genes: CPT1A or CPT1C or CPT1B

106. MAR02907
   L-carnitine [cytosol] + tricosanoylcarnitine [endoplasmic reticulum] ⇌ L-carnitine [endoplasmic reticulum] + tricosanoylcarnitine [cytosol]
   Genes: SLC22A5

107. MAR02908, EC 2.3.1.7
   CoA + tricosanoylcarnitine ⇌ L-carnitine + tricosanoyl-CoA  (endoplasmic reticulum)
   Genes: CRAT

108. MAR02910
   L-carnitine [cytosol] + tetracosanoylcarnitine [endoplasmic reticulum] ⇌ L-carnitine [endoplasmic reticulum] + tetracosanoylcarnitine [cytosol]
   Genes: SLC22A5

109. MAR02911, EC 2.3.1.7
   CoA + tetracosanoylcarnitine ⇌ L-carnitine + tetracosanoyl-CoA  (endoplasmic reticulum)
   Genes: CRAT

110. MAR02913
   (15Z)-tetracosenoylcarnitine [cytosol] + L-carnitine [endoplasmic reticulum] ⇌ (15Z)-tetracosenoylcarnitine [endoplasmic reticulum] + L-carnitine [cytosol]
   Genes: SLC22A5

111. MAR02914, EC 2.3.1.7
   (15Z)-tetracosenoyl-CoA + L-carnitine ⇌ (15Z)-tetracosenoylcarnitine + CoA  (endoplasmic reticulum)
   Genes: CRAT

112. MAR02909, EC 2.3.1.21
   CoA + tetracosanoylcarnitine ⇌ L-carnitine + tetracosanoyl-CoA  (cytosol)
   Genes: CPT1A or CPT1C or CPT1B

113. MAR02912, EC 2.3.1.21
   (15Z)-tetracosenoyl-CoA + L-carnitine ⇌ (15Z)-tetracosenoylcarnitine + CoA  (cytosol)
   Genes: CPT1A or CPT1C or CPT1B

114. MAR02915, EC 2.3.1.21
   CoA + hexacosanoylcarnitine ⇌ hexacosanoyl-CoA + L-carnitine  (cytosol)
   Genes: CPT1A or CPT1C or CPT1B

115. MAR02916
   hexacosanoylcarnitine [endoplasmic reticulum] + L-carnitine [cytosol] ⇌ hexacosanoylcarnitine [cytosol] + L-carnitine [endoplasmic reticulum]
   Genes: SLC22A5

116. MAR02917, EC 2.3.1.7
   CoA + hexacosanoylcarnitine ⇌ hexacosanoyl-CoA + L-carnitine  (endoplasmic reticulum)
   Genes: CRAT

117. MAR02919
   hexacosenoylcarnitine [endoplasmic reticulum] + L-carnitine [cytosol] ⇌ hexacosenoylcarnitine [cytosol] + L-carnitine [endoplasmic reticulum]
   Genes: SLC22A5

118. MAR02918, EC 2.3.1.21
   CoA + hexacosenoylcarnitine ⇌ hexacosenoyl-CoA + L-carnitine  (cytosol)
   Genes: CPT1A or CPT1C or CPT1B

119. MAR02921, EC 2.3.1.21
   (9Z,12Z,15Z,18Z,21Z)-tetracosapentaenoyl-CoA + L-carnitine ⇌ (9Z,12Z,15Z,18Z,21Z)-tetracosapentaenoylcarnitine + CoA  (cytosol)
   Genes: CPT1A or CPT1C or CPT1B

120. MAR02922
   (9Z,12Z,15Z,18Z,21Z)-tetracosapentaenoylcarnitine [cytosol] + L-carnitine [endoplasmic reticulum] ⇌ (9Z,12Z,15Z,18Z,21Z)-tetracosapentaenoylcarnitine [endoplasmic reticulum] + L-carnitine [cytosol]
   Genes: SLC22A5

121. MAR02923, EC 2.3.1.7
   (9Z,12Z,15Z,18Z,21Z)-tetracosapentaenoyl-CoA + L-carnitine ⇌ (9Z,12Z,15Z,18Z,21Z)-tetracosapentaenoylcarnitine + CoA  (endoplasmic reticulum)
   Genes: CRAT

122. MAR02924, EC 2.3.1.21
   (9Z,12Z,15Z,18Z)-tetracosatetraenoyl-CoA + L-carnitine ⇌ (9Z,12Z,15Z,18Z)-tetracosatetraenoylcarnitine + CoA  (cytosol)
   Genes: CPT1A or CPT1C or CPT1B

123. MAR02925
   (9Z,12Z,15Z,18Z)-tetracosatetraenoylcarnitine [cytosol] + L-carnitine [endoplasmic reticulum] ⇌ (9Z,12Z,15Z,18Z)-tetracosatetraenoylcarnitine [endoplasmic reticulum] + L-carnitine [cytosol]
   Genes: SLC22A5

124. MAR02926, EC 2.3.1.7
   (9Z,12Z,15Z,18Z)-tetracosatetraenoyl-CoA + L-carnitine ⇌ (9Z,12Z,15Z,18Z)-tetracosatetraenoylcarnitine + CoA  (endoplasmic reticulum)
   Genes: CRAT

125. MAR02927, EC 2.3.1.21
   (6Z,9Z,12Z,15Z,18Z)-tetracosapentaenoyl-CoA + L-carnitine ⇌ (6Z,9Z,12Z,15Z,18Z)-tetracosapentaenoylcarnitine + CoA  (cytosol)
   Genes: CPT1A or CPT1C or CPT1B

126. MAR02928
   (6Z,9Z,12Z,15Z,18Z)-tetracosapentaenoylcarnitine [cytosol] + L-carnitine [endoplasmic reticulum] ⇌ (6Z,9Z,12Z,15Z,18Z)-tetracosapentaenoylcarnitine [endoplasmic reticulum] + L-carnitine [cytosol]
   Genes: SLC22A5

127. MAR02929, EC 2.3.1.7
   (6Z,9Z,12Z,15Z,18Z)-tetracosapentaenoyl-CoA + L-carnitine ⇌ (6Z,9Z,12Z,15Z,18Z)-tetracosapentaenoylcarnitine + CoA  (endoplasmic reticulum)
   Genes: CRAT

128. MAR02930, EC 2.3.1.21
   (6Z,9Z,12Z,15Z,18Z,21Z)-tetracosahexaenoyl-CoA + L-carnitine ⇌ (6Z,9Z,12Z,15Z,18Z,21Z)-tetracosahexaenoylcarnitine + CoA  (cytosol)
   Genes: CPT1A or CPT1C or CPT1B

129. MAR02931
   (6Z,9Z,12Z,15Z,18Z,21Z)-tetracosahexaenoylcarnitine [cytosol] + L-carnitine [endoplasmic reticulum] ⇌ (6Z,9Z,12Z,15Z,18Z,21Z)-tetracosahexaenoylcarnitine [endoplasmic reticulum] + L-carnitine [cytosol]
   Genes: SLC22A5

130. MAR02932, EC 2.3.1.7
   (6Z,9Z,12Z,15Z,18Z,21Z)-tetracosahexaenoyl-CoA + L-carnitine ⇌ (6Z,9Z,12Z,15Z,18Z,21Z)-tetracosahexaenoylcarnitine + CoA  (endoplasmic reticulum)
   Genes: CRAT

131. MAR02920, EC 2.3.1.7
   CoA + hexacosenoylcarnitine ⇌ hexacosenoyl-CoA + L-carnitine  (endoplasmic reticulum)
   Genes: CRAT

Genes: SLC22A5, CRAT, SLC25A20, SLC25A29, CPT1A, CPT1C, CPT1B